One subsystem of AGORA2 Klebsiella pneumoniae NTUH K2044, a genome-scale metabolic model of Klebsiella pneumoniae NTUH K2044, version 2.01: 5 reactions and 9 genes.
Reactions are grouped by the subsystem they have in other AGORA2 strains.

1. GD1b synthase
   CMP-N-acetyl-beta-neuraminate(2-) + ganglioside GM1 <=> CMP + GD1b + H+  (cytoplasm)
   Genes: KP1_RS05880 or WP_004144656.1

2. GD2 synthase
   N-Acetyl-D-galactosaminyl-1,4-beta-N-acetylneuraminyl-2,3-alpha-D- galactosyl-1,4-beta-D-glucosylceramide + CMP-N-acetyl-beta-neuraminate(2-) <=> CMP + GD2 + H+  (cytoplasm)
   Genes: KP1_RS05880 or WP_004144656.1

3. GQ1 synthase
   CMP-N-acetyl-beta-neuraminate(2-) + GT1a <=> CMP + GQ1 + H+  (cytoplasm)
   Genes: WP_004144656.1 or KP1_RS05880

4. GT1b synthase
   CMP-N-acetyl-beta-neuraminate(2-) + N-acetylneuraminosyl-D-galactosyl-N-acetyl-D-galactosaminyl-(N-acetylneuraminosyl)-D-galactosyl-D-glucosylceramide dianion <=> CMP + GT1b + H+  (cytoplasm)
   Genes: WP_004144656.1 or KP1_RS05880

5. Sialidase, Cytosol (Neu2)
   GT1b + H2O => N-acetylneuraminate + GD1b  (cytoplasm)
   Genes: KP1_RS19675 or KP1_RS20255 or WP_015875047.1 or KP1_RS21115 or WP_015875138.1 or WP_041937793.1 or KP1_RS14155

Genes: KP1_RS05880, WP_004144656.1, KP1_RS19675, KP1_RS20255, WP_015875047.1, KP1_RS21115, WP_015875138.1, WP_041937793.1, KP1_RS14155

Subsystem: O-glycan degradation